A KEGG organism pathway
Organism: Streptococcus pneumoniae Taiwan19F-14 (serotype 19F) (Prokaryotes > Bacteria > Bacilli > Streptococcus)
The steps and any description are KEGG's general ones. This genome's genes are matched to them by orthology.

## Genes
  secE (SPT_2004): preprotein translocase, SecE subunit [K03073]
  secG (SPT_1229): preprotein translocase, SecG subunit [K03075]
  SPT_0276: preprotein translocase, SecY subunit [K03076]
  SPT_0375: preprotein translocase, YajC subunit [K03210]
  yajC (SPT_2024): preprotein translocase, YajC subunit [K03210]
  SPT_1955: membrane protein OxaA 2 [K03217]
  SPT_2036: membrane protein OxaA 1 [K03217]
  secA (SPT_1640): preprotein translocase, SecA subunit [K03070; EC 7.4.2.8]
  SPT_0985: cell division protein FtsY [K03110]
  ffh (SPT_0940): signal recognition particle protein [K03106; EC 3.6.5.4]

This pathway is Bacterial secretion system - Streptococcus pneumoniae Taiwan19F-14 (serotype 19F).
KEGG pathway snt03070
Class: Environmental Information Processing > Membrane transport
